# Cardiolipin Biosynthesis CL(15:0/a-17:0/18:2(9Z,11Z)/22:0) (SMP0300662)

Organism: Mus musculus
Category: Metabolite Pathway / Metabolic

## Description
Cardiolipin (CL) is an important component of the inner mitochondrial membrane where it constitutes about 20% of the total lipid composition. It is essential for the optimal function of numerous enzymes that are involved in mitochondrial energy metabolism (Wikipedia). Cardiolipin biosynthesis occurs mainly in the mitochondria, but there also exists an alternative synthesis route for CDP-diacylglycerol that takes place in the endoplasmic reticulum. This second route may supplement this pathway. All membrane-localized enzymes are coloured dark green in the image. First, dihydroxyacetone phosphate (or glycerone phosphate) from glycolysis is used by the cytosolic enzyme glycerol-3-phosphate dehydrogenase [NAD(+)] to synthesize sn-glycerol 3-phosphate. Second, the mitochondrial outer membrane enzyme glycerol-3-phosphate acyltransferase esterifies an acyl-group to the sn-1 position of sn-glycerol 3-phosphate to form 1-acyl-sn-glycerol 3-phosphate (lysophosphatidic acid or LPA). Third, the enzyme 1-acyl-sn-glycerol-3-phosphate acyltransferase converts LPA into phosphatidic acid (PA or 1,2-diacyl-sn-glycerol 3-phosphate) by esterifying an acyl-group to the sn-2 position of the glycerol backbone. PA is then transferred to the inner mitochondrial membrane to continue cardiolipin synthesis. Fourth, magnesium-dependent phosphatidate cytidylyltransferase catalyzes the conversion of PA into CDP-diacylglycerol. Fifth, CDP-diacylglycerol--glycerol-3-phosphate 3-phosphatidyltransferase synthesizes phosphatidylglycerophosphate (PGP). Sixth, phosphatidylglycerophosphatase and protein-tyrosine phosphatase dephosphorylates PGP to form phosphatidylglycerol (PG). Last, cardiolipin synthase catalyzes the synthesis of cardiolipin by transferring a phosphatidyl group from a second CDP-diacylglycerol to PG. It requires a divalent metal cation cofactor.

## References
PMID 3027100, PMID 3755721, PMID 3015943, PMID 1721057, PMID 16682971, PMID 16141072